Leaf41 (apachecolab/GEM-Generation-Pipeline), a genome-scale metabolic model of an organism or community that the file does not name: subsystems with one or two reactions

1. Aldehyde dehydrogenase  formaldehyde  NAD, EC 1.2.1.46
   Formaldehyde + H_2O + Nicotinamide adenine dinucleotide -> Formate + 2 H+ + Nicotinamide adenine dinucleotide - reduced  (cytosol)
   Genes: WP_056849053.1 or WP_235527279.1
Subsystem: Methane metabolism

1. B alanine pyruvate aminotransferase, EC 2.6.1.18
   Beta-Alanine + Pyruvate <-> L-Alanine + Malonate semialdehyde  (cytosol)
Subsystem: beta-Alanine metabolism

1. Aspartate 1-decarboxylase, EC 4.1.1.11, 4.1.1.15
   L-Aspartate + H+ -> Beta-Alanine + CO_2  (cytosol)
   Genes: WP_056851131.1
2. Nalpha-(beta-alanyl)-L-histidine hydrolase IR
   L-Carnosine + H_2O -> Beta-Alanine + L-Histidine  (cytosol)
   Genes: WP_056851261.1
Subsystem: Beta-Alanine metabolism

1. Cytochrome-c oxidase (2 protons translocated) periplasm, EC 1.9.3.1
   2 Ferrocytochrome C [cytosol] + 4 H+ [cytosol] + 0.5 O_2 [cytosol] -> 2 Ferricytochrome c [cytosol] + H_2O [cytosol] + 2 H+ [periplasm]
2. Inorganic diphosphatase, EC 3.6.1.1
   H_2O + Diphosphate -> H+ + 2 Phosphate  (cytosol)
   Genes: WP_056848607.1 or WP_056849046.1 or WP_056849521.1 or WP_056850782.1
Subsystem: Oxidative phosphorylation

1. D amino acid oxidase, EC 1.4.3.19, 1.4.3.3
   D-Alanine + H_2O + O_2 -> Hydrogen peroxide + Ammonium + Pyruvate  (cytosol)
   Genes: WP_056850604.1
Subsystem: D-alanine metabolism

1. Isochorismatase, EC 3.3.2.1
   H_2O + Isochorismate -> 2,3-Dihydro-2,3-dihydroxybenzoate + Pyruvate  (cytosol)
2. 2,3-dihydro-2,3-dihydroxybenzoate dehydrogenase, EC 1.3.1.28
   2,3-Dihydro-2,3-dihydroxybenzoate + Nicotinamide adenine dinucleotide <-> 2,3-Dihydroxybenzoate + H+ + Nicotinamide adenine dinucleotide - reduced  (cytosol)
   Genes: WP_056848729.1 or WP_056851568.1
Subsystem: Biosynthesis of siderophore group nonribosomal peptides

1. GTP cyclohydrolase I, EC 3.5.4.16
   GTP + H_2O -> 2-Amino-4-hydroxy-6-(erythro-1,2,3-trihydroxypropyl)dihydropteridine triphosphate + Formate + H+  (cytosol)
   Genes: WP_056850722.1
Subsystem: Tetrahydrobiopterin metabolism

1. Isopentenyl-diphosphate D-isomerase, EC 5.3.3.2
   Isopentenyl diphosphate <-> Dimethylallyl diphosphate  (cytosol)
   Genes: WP_056848941.1
Subsystem: Squalene and cholesterol synthesis

1. Phosphatidate phosphatase (periplasmic, n-C16:0), EC 3.1.3.4
   H_2O + 1,2-dihexadecanoyl-sn-glycerol 3-phosphate -> 1,2-Diacyl-sn-glycerol (dihexadecanoyl, n-C16:0) + Phosphate  (periplasm)
Subsystem: Sphingolipid metabolism

1. Ureidoglycolate hydrolase, EC 3.5.1.116, 3.5.3.19
   H_2O + 2 H+ + (-)-Ureidoglycolate -> CO_2 + Glyoxylate + 2 Ammonium  (cytosol)
Subsystem: Nitrogen metabolism